One subsystem of Path2Models BMID000000142381, a genome-scale metabolic model of Rhizobium tropici CIAT 899: 39 reactions and 53 genes.
The model assigns no subsystems; reactions are grouped by the KEGG pathway of their KEGG reaction, so a group may be only a fragment of its pathway. Arrows are two-way because the pipeline did not curate directions.

1. Acetyl-CoA:acetyl-CoA C-acetyltransferase, EC 2.3.1.16, 2.3.1.9
   CoA + acetoacetyl-CoA(4-) <-> 2 acetyl-CoA(4-)  (intracellular)
   Genes: RTCIAT899_CH03055 or RTCIAT899_CH17580 or RTCIAT899_CH18015
   KEGG R00238

2. acetyl-CoA:enzyme N6-(dihydrolipoyl)lysine S-acetyltransferase, EC 2.3.1.12
   dihydrolipoylprotein + acetyl-CoA(4-) <-> CoA + [Dihydrolipoyllysine-residue acetyltransferase] S-acetyldihydrolipoyllysine  (intracellular)
   Genes: RTCIAT899_CH08605 or RTCIAT899_CH08595 or RTCIAT899_CH08600 or RTCIAT899_CH08615 or RTCIAT899_CH16795
   KEGG R02569

3. R03270, EC 1.2.4.1
   H(+) + [Dihydrolipoyllysine-residue acetyltransferase] S-acetyldihydrolipoyllysine + Thiamine diphosphate <-> 2-Hydroxyethyl-ThPP + Enzyme N6-(lipoyl)lysine  (intracellular)
   Genes: RTCIAT899_CH08595 or RTCIAT899_CH08600 or RTCIAT899_CH08605 or RTCIAT899_CH08615 or RTCIAT899_CH16795
   KEGG R03270

4. pyruvate:thiamin diphosphate acetaldehydetransferase (decarboxylating), EC 1.2.4.1, 2.2.1.6, 4.1.1.1
   H(+) + H(+) + pyruvate + Thiamine diphosphate <-> CO(2) + 2-Hydroxyethyl-ThPP  (intracellular)
   Genes: RTCIAT899_CH08595 or RTCIAT899_CH08600 or RTCIAT899_CH11015 or RTCIAT899_CH11020 or RTCIAT899_CH11520 or RTCIAT899_PC01065 or RTCIAT899_CH08605 or RTCIAT899_CH08615 or RTCIAT899_CH16795
   KEGG R00014

5. ATP:oxaloacetate carboxy-lyase (transphosphorylating;phosphoenolpyruvate-forming), EC 4.1.1.49
   CO(2) + ADP + phosphoenolpyruvate <-> ATP + oxaloacetate  (intracellular)
   Genes: RTCIAT899_CH00205
   KEGG R00341

6. (S)-malate:NAD+ oxidoreductase, EC 1.1.1.299, 1.1.1.37, 1.1.1.38
   H(+) + NADH(2-) + oxaloacetate <-> NAD(+) + (S)-malate  (intracellular)
   Genes: RTCIAT899_CH16845
   KEGG R00342

7. (S)-malate hydro-lyase (fumarate-forming), EC 4.2.1.2
   H2O + fumarate(2-) <-> (S)-malate  (intracellular)
   Genes: RTCIAT899_CH10200 or RTCIAT899_CH10205
   KEGG R01082

8. (S)-Malate:NADP+ oxidoreductase(oxaloacetate-decarboxylating), EC 1.1.1.38, 1.1.1.39, 1.1.1.40, 4.1.1.3
   CO(2) + pyruvate + NADPH <-> NADP(+) + (S)-malate  (intracellular)
   Genes: RTCIAT899_CH02350 or RTCIAT899_CH10125
   KEGG R00216

9. acetyl-CoA:glyoxylate C-acetyltransferase (thioester-hydrolysing, carboxymethyl-forming), EC 2.3.3.9, 4.1.3.2
   H2O + acetyl-CoA(4-) + glyoxylate <-> H(+) + CoA + (S)-malate  (intracellular)
   Genes: RTCIAT899_CH00280
   KEGG R00472

10. (S)-malate:NAD+ oxidoreductase (decarboxylating), EC 1.1.1.38, 1.1.1.39, 1.1.1.40, 4.1.1.3
   NAD(+) + (S)-malate <-> NADH(2-) + CO(2) + pyruvate  (intracellular)
   Genes: RTCIAT899_CH02350 or RTCIAT899_CH10125
   KEGG R00214

11. pyruvate:ubiquinone oxidoreductase, EC 1.2.5.1
   H2O + pyruvate + Ubiquinone <-> CO(2) + acetate + Ubiquinol  (intracellular)
   Genes: RTCIAT899_CH11990
   KEGG R03145

12. Acetaldehyde:NAD+ oxidoreductase, EC 1.17.1.4, 1.2.1.18, 1.2.1.19, 1.2.1.21, 1.2.1.22, 1.2.1.24, 1.2.1.28, 1.2.1.3, 1.2.1.31, 1.2.1.32, 1.2.1.36, 1.2.1.39, 1.2.1.41, 1.2.1.46, 1.2.1.47, 1.2.1.48, 1.2.1.5, 1.2.1.69, 1.2.1.8, 1.5.1.12
   H2O + acetaldehyde + NAD(+) <-> 2 H(+) + NADH(2-) + acetate  (intracellular)
   Genes: RTCIAT899_CH13360 or RTCIAT899_PC04450 or RTCIAT899_PC08335
   KEGG R00710

13. ATP:acetate phosphotransferase, EC 2.7.2.1, 2.7.2.15
   acetyl phosphate(2-) + ADP <-> acetate + ATP  (intracellular)
   Genes: RTCIAT899_PC08930
   KEGG R00315

14. ATP:acetate adenylyltransferase, EC 6.2.1.1
   H(+) + acetate + ATP <-> diphosphate(3-) + acetyl AMP  (intracellular)
   Genes: RTCIAT899_CH16250 or RTCIAT899_CH18625
   KEGG R00316

15. acetyl adenylate:CoA acetyltransferase, EC 6.2.1.1
   H(+) + AMP + acetyl-CoA(4-) <-> CoA + acetyl AMP  (intracellular)
   Genes: RTCIAT899_CH16250 or RTCIAT899_CH18625
   KEGG R00236

16. ATP:pyruvate,phosphate phosphotransferase, EC 2.7.9.1
   pyruvate + ATP + phosphate <-> H(+) + diphosphate(3-) + AMP + phosphoenolpyruvate  (intracellular)
   Genes: RTCIAT899_CH04800
   KEGG R00206

17. ATP:pyruvate 2-O-phosphotransferase, EC 2.7.1.40
   pyruvate + ATP <-> H(+) + ADP + phosphoenolpyruvate  (intracellular)
   Genes: RTCIAT899_CH14970 or RTCIAT899_CH06255
   KEGG R00200

18. NTP:pyruvate O2-phosphotransferase, EC 2.7.1.40
   pyruvate + ribonucleoside triphosphate <-> ribonucleoside diphosphate + phosphoenolpyruvate  (intracellular)
   Genes: RTCIAT899_CH14970
   KEGG R02320

19. phosphate:oxaloacetate carboxy-lyase (adding phosphate;phosphoenolpyruvate-forming), EC 4.1.1.31
   H(+) + oxaloacetate + phosphate <-> CO(2) + H2O + phosphoenolpyruvate  (intracellular)
   Genes: RTCIAT899_CH00205
   KEGG R00345

20. pyruvate:ferredoxin 2-oxidoreductase (CoA-acetylating), EC 1.2.7.-, 1.2.7.1
   H(+) + CO(2) + reduced ferredoxin + acetyl-CoA(4-) <-> CoA + oxidized ferredoxin + pyruvate  (intracellular)
   Genes: RTCIAT899_CH08595 or RTCIAT899_CH08600 or RTCIAT899_CH08605 or RTCIAT899_CH08615 or RTCIAT899_CH16795
   KEGG R01196

21. Pyruvate:carbon-dioxide ligase (ADP-forming), EC 6.4.1.1
   pyruvate + ATP + bicarbonate <-> H(+) + oxaloacetate + ADP + phosphate  (intracellular)
   Genes: RTCIAT899_CH18105
   KEGG R00344

22. (S)-Lactate:oxaloacetate oxidoreductase, EC 1.1.99.7
   pyruvate + (S)-malate <-> (S)-lactate + oxaloacetate  (intracellular)
   Genes: RTCIAT899_CH09890 or RTCIAT899_CH13230
   KEGG R01447

23. (S)-Lactate:ferricytochrome-c 2-oxidoreductase, EC 1.1.2.3
   2 H(+) + pyruvate + 2 ferrocytochrome c <-> (S)-lactate + 2 ferricytochrome c  (intracellular)
   Genes: RTCIAT899_CH09890 or RTCIAT899_CH13230
   KEGG R00196

24. (S)-Lactate:NAD+ oxidoreductase, EC 1.1.1.27
   H(+) + NADH(2-) + pyruvate <-> (S)-lactate + NAD(+)  (intracellular)
   Genes: RTCIAT899_CH09890 or RTCIAT899_CH13230
   KEGG R00703

25. enzyme N6-(dihydrolipoyl)lysine:NAD+ oxidoreductase, EC 1.8.1.4
   H(+) + NADH(2-) + Enzyme N6-(lipoyl)lysine <-> dihydrolipoylprotein + NAD(+)  (intracellular)
   Genes: RTCIAT899_CH08615 or RTCIAT899_CH16795 or RTCIAT899_CH16820 or RTCIAT899_CH16825 or RTCIAT899_PC02370 or RTCIAT899_CH13570 or RTCIAT899_PC02375 or RTCIAT899_CH08595 or RTCIAT899_CH08600 or RTCIAT899_CH08605
   KEGG R07618

26. (R)-Lactaldehyde:NAD+ oxidoreductase, EC 1.1.1.21, 1.1.1.78, 1.1.1.79
   H(+) + NADH(2-) + methylglyoxal <-> NAD(+) + (R)-lactaldehyde  (intracellular)
   Genes: RTCIAT899_CH01135 or RTCIAT899_PC08325
   KEGG R02527

27. GTP:oxaloacetate carboxy-lyase (adding GTP;phosphoenolpyruvate-forming), EC 4.1.1.32
   H(+) + oxaloacetate + GTP <-> CO(2) + GDP(2-) + phosphoenolpyruvate  (intracellular)
   Genes: RTCIAT899_CH00205
   KEGG R00431

28. ITP:oxaloacetate carboxy-lyase (adding ITP; phosphoenolpyruvate-forming), EC 4.1.1.32, 4.1.1.49
   H(+) + CO(2) + phosphoenolpyruvate + IDP <-> ITP(3-) + oxaloacetate  (intracellular)
   Genes: RTCIAT899_CH00205
   KEGG R00726

29. oxaloacetate carboxy-lyase (pyruvate-forming), EC 1.1.1.38, 1.1.1.40, 4.1.1.-, 4.1.1.3
   H(+) + oxaloacetate <-> CO(2) + pyruvate  (intracellular)
   Genes: RTCIAT899_CH18105
   KEGG R00217, R00219

30. Acetyl-CoA:formate C-acetyltransferase, EC 1.97.1.4, 2.3.1.54
   CoA + pyruvate <-> acetyl-CoA(4-) + formate  (intracellular)
   Genes: RTCIAT899_CH08595 or RTCIAT899_CH08600 or RTCIAT899_CH08605 or RTCIAT899_CH08615 or RTCIAT899_CH16795
   KEGG R00212

31. acetyl-CoA:3-methyl-2-oxobutanoate C-acetyltransferase (thioester-hydrolysing, carboxymethyl-forming), EC 2.3.3.13, 4.1.3.12
   H2O + acetyl-CoA(4-) + 3-methyl-2-oxobutanoate <-> H(+) + CoA + (2S)-2-isopropylmalate(2-)  (intracellular)
   Genes: RTCIAT899_CH05965 or RTCIAT899_CH12890 or RTCIAT899_PC09375
   KEGG R01213

32. Acetyl-CoA:carbon-dioxide ligase (ADP-forming), EC 6.4.1.2
   H(+) + malonyl-CoA(5-) + ADP + phosphate <-> acetyl-CoA(4-) + ATP + bicarbonate  (intracellular)
   Genes: RTCIAT899_CH00135 or RTCIAT899_CH07220 or RTCIAT899_CH07225 or RTCIAT899_CH16530
   KEGG R00742

33. Acetate:CoA ligase (ADP-forming), EC 6.2.1.13
   CoA + acetate + ATP <-> acetyl-CoA(4-) + ADP + phosphate  (intracellular)
   Genes: RTCIAT899_CH16250 or RTCIAT899_CH18625
   KEGG R00229

34. ATP:pyruvate,water phosphotransferase, EC 2.7.9.2
   H2O + pyruvate + ATP <-> 2 H(+) + AMP + phosphoenolpyruvate + phosphate  (intracellular)
   Genes: RTCIAT899_CH14970
   KEGG R00199

35. (S)-malate:NADP+ oxidoreductase, EC 1.1.1.299, 1.1.1.82
   H(+) + oxaloacetate + NADPH <-> NADP(+) + (S)-malate  (intracellular)
   Genes: RTCIAT899_CH16845
   KEGG R00343

36. Acetaldehyde:NADP+ oxidoreductase, EC 1.2.1.3, 1.2.1.4, 1.2.1.5
   H2O + NADP(+) + acetaldehyde <-> 2 H(+) + acetate + NADPH  (intracellular)
   Genes: RTCIAT899_CH13360 or RTCIAT899_PC04450 or RTCIAT899_PC08335
   KEGG R00711

37. diphosphate:acetate phosphotransferase, EC 2.7.2.12
   acetyl phosphate(2-) + phosphate <-> diphosphate(3-) + acetate  (intracellular)
   Genes: RTCIAT899_PC08930
   KEGG R00320

38. (R)-S-Lactoylglutathione methylglyoxal-lyase (isomerizing), EC 4.4.1.5
   methylglyoxal + glutathione <-> (R)-S-lactoylglutathionate(1-)  (intracellular)
   Genes: RTCIAT899_CH02755 or RTCIAT899_CH08105 or RTCIAT899_CH12910
   KEGG R02530

39. Succinate:ubiquinone oxidoreductase, EC 1.3.5.1
   succinate(2-) + Ubiquinone <-> Ubiquinol + fumarate(2-)  (intracellular)
   Genes: RTCIAT899_CH16865 or RTCIAT899_CH16870 or RTCIAT899_CH16875 or RTCIAT899_CH16880
   KEGG R02164

Subsystem: Pyruvate metabolism